# Degradation of aromatic compounds - Pantoea piersonii
KEGG pathway kpie01220
Organism: Pantoea piersonii (Prokaryotes > Bacteria > Enterobacteria > Pantoea)
Genes are placed on KEGG's reference pathway by orthology. The organism may not use every step.
Class: Pathway map

[Reactions]
  2-Hydroxymuconate <=> gamma-Oxalocrotonate (R03966, EC 5.3.2.6). Catalysed by 4-oxalocrotonate tautomerase: N5580_08405.
  Acetaldehyde => Acetyl-CoA. Acetaldehyde + CoA + NAD+ <=> Acetyl-CoA + NADH + H+ (R00228, EC 1.2.1.10). Catalysed by acetaldehyde dehydrogenase / alcohol dehydrogenase: adhE (N5580_07855).
  2-Hydroxy-5-methyl-cis,cis-muconate <=> 2-Oxo-5-methyl-cis-muconate (R05389, EC 5.3.2.6). Catalysed by 4-oxalocrotonate tautomerase: N5580_08405.
  2-Carboxy-2,5-dihydro-5-oxofuran-2-acetate => 2-Oxo-2,3-dihydrofuran-5-acetate. 2-Carboxy-2,5-dihydro-5-oxofuran-2-acetate <=> 2-Oxo-2,3-dihydrofuran-5-acetate + CO2 (R03470, EC 4.1.1.44). Catalysed by 4-carboxymuconolactone decarboxylase: N5580_19430.
  Phenol => 4-Hydroxybenzoate. 4-Hydroxybenzoate <=> Phenol + CO2 (R01238, EC 4.1.1.61). Catalysed by flavin prenyltransferase: N5580_05370.
  1-Hydroxymethylnaphthalene => 1-Naphthaldehyde. 1-Hydroxymethylnaphthalene + NAD+ <=> 1-Naphthaldehyde + NADH + H+ (R06917, EC 1.1.1.1). Catalysed by S-(hydroxymethyl)glutathione dehydrogenase / alcohol dehydrogenase: N5580_05795; acetaldehyde dehydrogenase / alcohol dehydrogenase: adhE; alcohol dehydrogenase, propanol-preferring: adhP (N5580_13745).
  (2-Naphthyl)methanol => 2-Naphthaldehyde. (2-Naphthyl)methanol + NAD+ <=> 2-Naphthaldehyde + NADH + H+ (R06927, EC 1.1.1.1). Catalysed by S-(hydroxymethyl)glutathione dehydrogenase / alcohol dehydrogenase: N5580_05795; acetaldehyde dehydrogenase / alcohol dehydrogenase: adhE; alcohol dehydrogenase, propanol-preferring: adhP.
